909952.3 (emmamglass/PATHGENN): Valine, leucine and isoleucine biosynthesis
Organism: Cutibacterium acnes 266
14 reactions and 9 genes.
The model file names no subsystems; reactions are grouped by the subsystem or pathway that their identifiers have in BiGG, VMH, KEGG or MetaCyc, so a group may be only a fragment of its pathway.
Gene identifiers with a prefix, such as pad:TIIST44_07685, appear to be sequence matches in KEGG and can belong to other species.

1. (2R,3S)-3-isopropylmalate:NAD+ oxidoreductase, EC 1.1.1.85
   3-Isopropylmalate + NAD ⇌ 2-isopropyl-3-oxosuccinate + NADH + H+  (cytosol)
   Genes: pad:TIIST44_07685 or pak:HMPREF0675_4418

2. (R)-2-Methylmalate Hydro-Lyase, EC 4.2.1.35
   D-Citramalate ⇌ H2O + Citraconate  (cytosol)
   Genes: pac:PPA1363 or pac:PPA1362 or pak:HMPREF0675_4407

3. 2-methylmaleate hydratase
   Citraconate + H2O ⇌ D-erythro-3-Methylmalate  (cytosol)
   Genes: pac:PPA1363 or pac:PPA1362 or pak:HMPREF0675_4407

4. (2R,3S)-3-methylmalate:NAD+ oxidoreductase, EC 1.1.1.85
   D-erythro-3-Methylmalate + NAD → 2-Oxobutyrate + NADH + CO2  (cytosol)
   Genes: pad:TIIST44_07685 or pak:HMPREF0675_4418

5. Acetolactate Synthase, EC 2.2.1.6
   Pyruvate + H+ + 2-Oxobutyrate ⇌ CO2 + 2-Aceto-2-hydroxybutanoate  (cytosol)
   Genes: pav:TIA2EST22_06855 or prl:BCB70_03490

6. (S)-2-Aceto-2-hydroxybutanoate:NADP+ oxidoreductase (isomerizing), EC 1.1.1.86, 5.4.99.3
   2-Aceto-2-hydroxybutanoate ⇌ (R)-3-Hydroxy-3-methyl-2-oxopentanoate  (cytosol)
   Genes: pac:PPA1372

7. (R)-2,3-Dihydroxy-3-methylpentanoate:NADP+ oxidoreductase, EC 1.1.1.86
   2,3-Dihydroxy-3-methylvalerate + NADP ⇌ NADPH + H+ + (R)-3-Hydroxy-3-methyl-2-oxopentanoate  (cytosol)
   Genes: pac:PPA1372

8. Isopropylmalate Isomerase, EC 4.2.1.33
   3-Isopropylmalate ⇌ H2O + 2-Isopropylmaleate  (cytosol)
   Genes: pac:PPA1363 or pac:PPA1362 or pak:HMPREF0675_4407

9. Isopropylmalate Isomerase, EC 4.2.1.33
   2-Isopropylmalate ⇌ 2-Isopropylmaleate + H2O  (cytosol)
   Genes: pac:PPA1363 or pac:PPA1362 or pak:HMPREF0675_4407

10. 2-Isopropylmalate Synthase, EC 2.3.3.13, 4.1.3.12
   3-Methyl-2-oxobutanoate + H2O + Acetyl-CoA → CoA + H+ + 2-Isopropylmalate  (cytosol)
   Genes: pax:TIA2EST36_04645

11. (S)-2-acetolactate pyruvate-lyase (carboxylating), EC 2.2.1.6, 4.1.3.18
   2 Pyruvate + H+ → CO2 + (2S)-2-hydroxy-2-methyl-3-oxobutanoate  (cytosol)
   Genes: pav:TIA2EST22_06855 or prl:BCB70_03490

12. (R)-2,3-Dihydroxy-3-methylbutanoate:NADP+ oxidoreductase (isomerizing), EC 1.1.1.86
   NADPH + H+ + (2S)-2-hydroxy-2-methyl-3-oxobutanoate ⇌ (2R)-2,3-dihydroxy-3-methylbutanoate + NADP  (cytosol)
   Genes: pac:PPA1372

13. (S)-2-Acetolactate methylmutase, EC 1.1.1.86, 5.4.99.3
   (2S)-2-hydroxy-2-methyl-3-oxobutanoate ⇌ 2-Oxo-3-hydroxyisovalerate  (cytosol)
   Genes: pac:PPA1372

14. (R)-2,3-Dihydroxy-3-methylbutanoate:NADP+ oxidoreductase, EC 1.1.1.86
   NADP + 2,3-Dihydroxy-isovalerate ⇌ NADPH + H+ + 2-Oxo-3-hydroxyisovalerate  (cytosol)
   Genes: pac:PPA1372

Genes: pad:TIIST44_07685, pak:HMPREF0675_4418, pac:PPA1363, pac:PPA1362, pak:HMPREF0675_4407, pax:TIA2EST36_04645, pav:TIA2EST22_06855, prl:BCB70_03490, pac:PPA1372